# ABC transporters - Chryseobacterium sp. POL2
KEGG pathway chrp02010
Organism: Chryseobacterium sp. POL2 (Prokaryotes > Bacteria > Bacteroidota > Chryseobacterium)
Projected from a reference pathway through KEGG orthologs, so not all of it need apply to this organism.
Only part of this genome's gene assignments is listed here.
Class: Environmental Information Processing > Membrane transport

## Interactions and regulation (reference wiring, genes placed by orthology)
Lipopolysaccharide is linked to G6R40_11125 [wzm] (relation type not given).
Lipopolysaccharide is linked to lptB (relation type not given).

## Genes
lptB (G6R40_07555): lipopolysaccharide export system ATP-binding protein [K06861; EC 7.5.2.5]
G6R40_11125: ABC transporter permease [K09690]
